Pentose and glucuronate interconversions in Helicobacter pylori NQ4228
Subsystem of AGORA2 Helicobacter pylori NQ4228, a genome-scale metabolic model of Helicobacter pylori NQ4228, version 2.01. It holds 6 reactions and 7 genes.
Reactions are grouped by the subsystem they have in other AGORA2 strains.

- L-arabinose ⇌ L-Ribulose in the cytoplasm. L-arabinose isomerase (EC 5.3.1.4), encoded by DV45_RS03580.
- 2-Dehydro-3-deoxy-D-gluconate + ATP → 2-Dehydro-3-deoxy-D-gluconate 6-phosphate + ADP + H+ in the cytoplasm. 2-dehydro-3-deoxygluconokinase (EC 2.7.1.178, 2.7.1.45), encoded by DV45_RS08470.
- D-ribose ⇌ D-ribulose in the cytoplasm. D ribose aldose ketose isomerase, encoded by DV45_RS09560.
- gamma-D-Galactonolactone + H2O ⇌ D-Galactonate + H+ in the cytoplasm. D-Galactono-1,4-lactone hydroxyacylhydrolase, encoded by WP_001196778.1.
- L-Ribulose 5-phosphate ⇌ L-Xylulose 5-phosphate in the cytoplasm. L-ribulose-5-phosphate 3-epimerase, encoded by 992025.3.159_38.peg.
- aldehydo-D-xylose ⇌ D-xylulose in the cytoplasm. xylose isomerase (EC 5.3.1.5), encoded by DV45_RS08935 or WP_000957567.1.

Genes: DV45_RS03580, DV45_RS08470, DV45_RS09560, WP_001196778.1, 992025.3.159_38.peg, DV45_RS08935, WP_000957567.1